KBase model GCF_000334405.1: Exchange and demand reactions
Organism: Blattabacterium sp. (Blatta orientalis) str. Tarazona
24 reactions.

Boundary reactions, extracellular space, leaves the system: CO2; Nicotinamide ribonucleotide; Glycerol; L-Glutamate; D-glucose-6-phosphate.
Boundary reactions, extracellular space, both ways: Fe2+; Co2+; Mg; Cl-; Mn2+; Zn2+; fe3; D-Glucose; NH3; Na+; Phosphate; Ca2+; K+; O2; H+; H2O; Cu2+; Sulfate.
Boundary reactions, cytosol, leaves the system: Biomass.